One subsystem of 28088.5 (emmamglass/ProbioticsAndWomensHealth), a genome-scale metabolic model of Legionella wadsworthii: 12 reactions and 12 genes.
The model file names no subsystems; reactions are grouped by the subsystem or pathway that their identifiers have in BiGG, VMH, KEGG or MetaCyc, so a group may be only a fragment of its pathway.
Identifiers like rub:GBA63_11955 are KEGG genes, often of other species, which seem to stand in for this genome's matching genes.

reaction | equation | compartment | EC | gene rule | PMID
Acetolactate Synthase | 2 Pyruvate + H+ → CO2 + ALCTT | cytosol | 2.2.1.6 | rub:GBA63_11955 or lcj:NCTC11976_00944 | -
ATP:pantothenate 4'-phosphotransferase | Pantetheine + ATP ⇌ Phosphopantetheine + ADP + H+ | cytosol | 2.7.1.33, 2.7.1.34 | lcj:NCTC11976_01646 | -
Dephospho-CoA nucleotidohydrolase | H2O + Dephospho-CoA ⇌ AMP + 2 H+ + Phosphopantetheine | cytosol | 3.6.1.9 | hso:HS_1122 | -
Pantetheine-Phosphate Adenylyltransferase | ATP + Phosphopantetheine → PPi + Dephospho-CoA | cytosol | 2.7.7.3 | lcj:NCTC11976_00201 | -
Dephospho-Coa Kinase | ATP + Dephospho-CoA → ADP + CoA + H+ | cytosol | 2.7.1.24 | lcj:NCTC11976_02359 or amyc:CU254_22845 or ntt:TAO_1727 | -
ATP:pantothenate 4'-phosphotransferase | PAN + ATP ⇌ 4-phosphopantothenate + ADP + H+ | cytosol | 2.7.1.33 | lcj:NCTC11976_01646 | -
(R)-4'-Phosphopantothenate:L-Cysteine Ligase | 4-phosphopantothenate + CTP + L-Cysteine → PPi + CMP + 2 H+ + (R)-4'-Phosphopantothenoyl-L-cysteine | cytosol | 6.3.2.5 | lcj:NCTC11976_00160 | -
ATP:pantothenate 4'-phosphotransferase | N-Pantothenoylcysteine + ATP ⇌ (R)-4'-Phosphopantothenoyl-L-cysteine + ADP + H+ | cytosol | 2.7.1.33 | lcj:NCTC11976_01646 | -
N-[(R)-4'-Phosphopantothenoyl]-L-cysteine carboxy-lyase | (R)-4'-Phosphopantothenoyl-L-cysteine + H+ → CO2 + Phosphopantetheine | cytosol | 4.1.1.36 | lcj:NCTC11976_00160 | -
CoA:apo-[acyl-carrier-protein] pantetheinephosphotransferase | apo-ACP + CoA ⇌ Adenosine 3-5-bisphosphate + ACP | cytosol | 2.7.8.-, 2.7.8.7 | lcj:NCTC11976_02804 | -
(R)-Pantoate:NADP+ 2-oxidoreductase | NADP + Pantoate ⇌ 2-Dehydropantoate + NADPH + H+ | cytosol | 1.1.1.169 | lha:LHA_0133 | -
3-CH3-2-OXOBUTANOATE-OH-CH3-XFER-RXN | H2O + 3-Methyl-2-oxobutanoate + 5-10-Methylenetetrahydrofolate ⇌ Tetrahydrofolate + 2-Dehydropantoate | cytosol | 2.1.2.11 | lcj:NCTC11976_00229 | -

Genes: rub:GBA63_11955, lcj:NCTC11976_00944, lcj:NCTC11976_01646, lcj:NCTC11976_02804, lcj:NCTC11976_00160, hso:HS_1122, lcj:NCTC11976_02359, amyc:CU254_22845, ntt:TAO_1727, lha:LHA_0133, lcj:NCTC11976_00229, lcj:NCTC11976_00201

Subsystem: Pantothenate and CoA biosynthesis